One subsystem of Lactobacillus gasseri ATCC 33323 (idlip/cg-pipeline), a genome-scale metabolic model of Lactobacillus gasseri ATCC 33323 = JCM 1131: 6 reactions and 6 genes.

1. Alanine Racemase, EC 5.1.1.1
   L-alanine <-> D-alanine  (cytoplasm)
   Genes: 324831.17.peg.262

2. D-alanine--D-alanine ligase (EC 6.3.2.4)
   2 D-alanine + ATP -> ADP + D-Alanyl-D-alanine + H+ + phosphate  (cytoplasm)
   Genes: 324831.17.peg.106

3. Asparagine Synthase (Glutamine-Hydrolysing), EC 6.3.5.4
   L-aspartate(1-) + ATP + L-glutamine + H2O -> AMP + L-asparagine + L-glutamate(1-) + H+ + Diphosphate  (cytoplasm)
   Genes: 324831.17.peg.135

4. L-Asparagine Amidohydrolase / Cyanoamino Acid Metabolism / Nitrogen Metabolism Ec:3.5.1.1 Ec:3.5.1.38
   L-asparagine + H2O -> L-aspartate(1-) + Ammonium  (cytoplasm)
   Genes: 324831.17.peg.840

5. asparagine synthetase, EC 6.3.1.1
   L-aspartate(1-) + ATP + Ammonium -> AMP + L-asparagine + H+ + Diphosphate  (cytoplasm)
   Genes: 324831.17.peg.1731

6. Aspartate Transaminase, EC 2.6.1.1
   2-Oxoglutarate + L-aspartate(1-) <-> L-glutamate(1-) + Oxaloacetate  (cytoplasm)
   Genes: 324831.17.peg.1257

Subsystem: Alanine and aspartate metabolism